iPC815 (SBRG/bigg_models_data): Pentose Phosphate Pathway
Organism: an organism or community that the file does not name
10 reactions and 10 genes.

reaction | equation | compartment | EC | gene rule | PMID
glucose 6-phosphate dehydrogenase | NADP+ + D-Glucose 6-phosphate <-> H+ + NADPH + 6-phospho-D-glucono-1;5-lactone | cytosol | 1.1.1.363, 1.1.1.49 | YPO2066 | -
6-phosphogluconolactonase | H2O + 6-phospho-D-glucono-1;5-lactone -> H+ + 6-Phospho-D-gluconate | cytosol | 3.1.1.31 | YPO1149 | -
6-phosphogluconate dehydratase | 6-Phospho-D-gluconate -> H2O + 2-Dehydro-3-deoxy-D-gluconate 6-phosphate | cytosol | 4.2.1.12 | YPO2533 | -
2-dehydro-3-deoxy-phosphogluconate aldolase | 2-Dehydro-3-deoxy-D-gluconate 6-phosphate -> glyceraldehyde 3-phosphate + pyruvate | cytosol | 4.1.2.14, 4.1.2.55 | YPO2067 | -
transaldolase | glyceraldehyde 3-phosphate + D-sedoheptulose 7-phosphate <-> D-Erythrose 4-phosphate + D-Fructose 6-phosphate | cytosol | 2.2.1.2 | YPO0463 | -
transketolase | D-Erythrose 4-phosphate + D-Xylulose 5-phosphate <-> D-Fructose 6-phosphate + glyceraldehyde 3-phosphate | cytosol | 2.2.1.1 | YPO0926 | -
transketolase | D-Xylulose 5-phosphate + alpha-D-Ribose 5-phosphate <-> glyceraldehyde 3-phosphate + D-sedoheptulose 7-phosphate | cytosol | 2.2.1.1 | YPO0926 | -
phosphogluconate dehydrogenase | NADP+ + 6-Phospho-D-gluconate -> CO2 + NADPH + D-ribulose 5-phosphate | cytosol | 1.1.1.351, 1.1.1.44 | YPO1541 | -
ribulose 5-phosphate 3-epimerase | D-ribulose 5-phosphate <-> D-Xylulose 5-phosphate | cytosol | 5.1.3.1 | YPO0155 | -
ribose-5-phosphate isomerase | alpha-D-Ribose 5-phosphate <-> D-ribulose 5-phosphate | cytosol | 5.3.1.6 | (YPO0915) or (YPO3353) | -